One subsystem of AAA028A23 (celawson87/reverseEcology), a genome-scale metabolic model of an organism or community that the file does not name: 3 reactions and 3 genes.
The model file names no subsystems; reactions are grouped by the subsystem or pathway that their identifiers have in BiGG, VMH, KEGG or MetaCyc, so a group may be only a fragment of its pathway.

reaction | equation | compartment | EC | gene rule | PMID
LL-2,6-Diaminoheptanedioate 2-epimerase | LL-2,6-Diaminopimelate <-> meso-2,6-Diaminopimelate | cytosol | 5.1.1.7 | AAA028A23_CDS_377 | -
meso-2,6-Diaminoheptanedioate carboxy-lyase | H+ + meso-2,6-Diaminopimelate -> CO2 + L-Lysine | cytosol | 4.1.1.20 | AAA028A23_CDS_360 | -
Succinyl-CoA:2,3,4,5-tetrahydropyridine-2,6-dicarboxylate | CoA + N-Succinyl-L-2-amino-6-oxopimelate -> H2O + Succinyl-CoA + tetrahydrodipicolinate | cytosol | 2.3.1.117 | AAA028A23_CDS_157 | -

Genes: AAA028A23_CDS_377, AAA028A23_CDS_360, AAA028A23_CDS_157

Subsystem: Lysine biosynthesis